Cardiolipin Biosynthesis CL(10:0/16:1(9Z)/18:1(9Z)/20:1(13Z)) (SMP0004750, PW005548)

Organism: Saccharomyces cerevisiae
Category: Metabolite Pathway / Metabolic

Description
The biosynthesis of cardiolipin (CL) begins in the endoplasmic reticulum. Glycerone phosphate interacts with an NADPH resulting in the release of NADP and glycerol 3-phosphate. Glycerol 3-phosphate reacts with glycerol-3-phosphate O-acyltransferase resulting in the release of 1-acyl-sn-glycerol 3-phosphate (lysophosphatidic acid or LysoPA). The resulting compound reacts with an acyl-CoA via lysophosphatidate acyltransferase, resulting in the release of a phosphatidic acid (PA or 1,2-diacyl-sn-glycerol 3-phosphate). Phosphatidic acid is transported to the mitochondrial outer membrane. Once in, it gets transported into the mitochondrial inner membrane. The phosphatidic acid reacts with cytidine triphosphate through a phosphatidate cytidyltransferase resulting in the release of a CDP-diacylglycerol (CDP-DG). The resulting compound reacts with a glycerol 3-phosphate through a CDP-diacylglycerol-glycerol-3-phosphate 3-phosphatidyltransferase resulting in the release of cytidine monophosphate and phosphatidylglycerophosphate (PGP). PGP reacts with phosphatidylglycerophosphatase GEP4 resulting in the release of phosphatidylglycerol (PG). PG reacts with a CDP-DG through a cardiolipin synthase resulting in the release of CL and cytidine monophosphate. Cardiolipin remodelling begins with the removal of an acyl chain to form 1-monolysocardiolipin (1-MLCL) via the lipase Cld1p. This is followed by the enzyme Taz1p transferring an acyl chain from a phospholipid (e.g. phosphatidylcholine) to reform cardiolipin.

Steps
1. Hydrogen Ion + Glycerone phosphate + NADPH => NADP + Glycerol 3-phosphate
2. (2E)-Hexadecenoyl-CoA + Glycerol 3-phosphate => Coenzyme A + 1-palmitoylglycerol 3-phosphate; enzyme: Glycerol-3-phosphate O-acyltransferase (GPT2, SCT1)
3. Palmityl-CoA + 1-palmitoylglycerol 3-phosphate => Coenzyme A + PA(10:0/16:1(9Z)); enzyme: oleoyl-CoA: lysophosphatidate acyltransferase (LOA1, ALE1, TGL4, SLC1, TGL5)
4. Transport: PA(10:0/16:1(9Z)) [Mitochondrial Outer Membrane] => PA(10:0/16:1(9Z)) [Inner Membrane]; transporter: Ups1/Mdm35p heterodimer (UPS1, MDM35)
5. Transport: PA(10:0/16:1(9Z)) [Endoplasmic Reticulum] => PA(10:0/16:1(9Z)) [Mitochondrial Outer Membrane]; transporter: ERMES COMPLEX (MMM1, MDM12, MDM10, MDM34)
6. PA(10:0/16:1(9Z)) + Cytidine triphosphate + Hydrogen Ion => CDP-DG(10:0/16:1(9Z)) + Pyrophosphate; enzyme: Phosphatidate cytidylyltransferase (CDS1, TAM41); EC 2.7.7.41
7. CDP-DG(10:0/16:1(9Z)) + Glycerol 3-phosphate => Cytidine monophosphate + PGP(16:0/16:0) + Hydrogen Ion; enzyme: CDP-diacylglycerol--glycerol-3-phosphate 3-phosphatidyltransferase (PGS1); EC 2.7.8.5
8. Water + PGP(16:0/16:0) => PG(16:0/16:0) + Phosphate; enzyme: Phosphatidylglycerophosphatase GEP4, mitochondrial (GEP4); EC 3.1.3.27
9. CDP-DG(18:1(9Z)/20:1(13Z)) + PG(16:0/16:0) => Cytidine monophosphate + Hydrogen Ion + CL(10:0/16:1(9Z)/18:1(9Z)/20:1(13Z)); enzyme: Cardiolipin synthase (CMP-forming) (CRD1); EC 2.7.8.41
10. CL(10:0/16:1(9Z)/18:1(9Z)/20:1(13Z)) => CL(10:0/16:1(9Z)/18:1(9Z)/20:1(13Z)) (the change is not specified)
11. CL(10:0/16:1(9Z)/18:1(9Z)/20:1(13Z)) => 1-MLCL(0:0/10:0/16:1(9Z)/18:1(9Z)); enzyme: lipase Cldp1 (CENPK1137D_3078)
12. 1-MLCL(0:0/10:0/16:1(9Z)/18:1(9Z)) => 2-MLCL(10:0/16:1(9Z)/18:1(9Z)/0:0)
13. 2-MLCL(10:0/16:1(9Z)/18:1(9Z)/0:0) => 2-MLCL(10:0/16:1(9Z)/18:1(9Z)/0:0) (the change is not specified)
14. 2-MLCL(10:0/16:1(9Z)/18:1(9Z)/0:0) => CL(10:0/16:1(9Z)/18:1(9Z)/20:1(13Z)); enzyme: transacylase Taz1p (CENPK1137D_1833)

Proteins
Glycerol-3-phosphate O-acyltransferase 2 (GPT2, P36148); Glycerol-3-phosphate O-acyltransferase 1 (SCT1, P32784); acyl-CoA:lyso-phospholipid acyltransferase (ALE1, Q08548); Probable 1-acyl-sn-glycerol-3-phosphate acyltransferase (SLC1, P33333); Lipase 4 (TGL4, P36165); Lysophosphatidic acid:oleoyl-CoA acyltransferase 1 (LOA1, Q06508); Lipase 5 (TGL5, Q12043); CDP-diacylglycerol--glycerol-3-phosphate 3-phosphatidyltransferase (PGS1, P25578); Phosphatidate cytidylyltransferase, mitochondrial (TAM41, P53230); Phosphatidylglycerophosphatase GEP4, mitochondrial (GEP4, P38812); Protein UPS1, mitochondrial (UPS1, Q05776); Mitochondrial distribution and morphology protein 34 (MDM34, P53083); Phosphatidate cytidylyltransferase (CDS1, P38221); Mitochondrial distribution and morphology protein 35 (MDM35, O60200); Maintenance of mitochondrial morphology protein 1 (MMM1, P41800); Mitochondrial distribution and morphology protein 10 (MDM10, P18409); Mitochondrial distribution and morphology protein 12 (MDM12, Q92328); Cardiolipin synthase (CMP-forming) (CRD1, Q07560); lipase Cldp1 (CENPK1137D_3078, N1P9W4); transacylase Taz1p (CENPK1137D_1833, N1NWI7)

Metabolites
(2E)-Hexadecenoyl-CoA; 1-MLCL(0:0/10:0/16:1(9Z)/18:1(9Z)); 1-palmitoylglycerol 3-phosphate; 2-MLCL(10:0/16:1(9Z)/18:1(9Z)/0:0); CDP-DG(10:0/16:1(9Z)); CDP-DG(18:1(9Z)/20:1(13Z)); CL(10:0/16:1(9Z)/18:1(9Z)/20:1(13Z)); Coenzyme A; Cytidine monophosphate; Cytidine triphosphate; Glycerol 3-phosphate; Glycerone phosphate; Hydrogen Ion; NADP; NADPH; PA(10:0/16:1(9Z)); PG(16:0/16:0); PGP(16:0/16:0); Palmityl-CoA; Phosphate; Pyrophosphate; Water

References
PMID 8196651, PMID 7961476, PMID 15210723, PMID 7476212, PMID 8789261, PMID 9169874, PMID 11544256, PMID 8196765, PMID 24374639, PMID 7608137, PMID 1332308, PMID 8972579, PMID 8203164